One subsystem of lane122s000605_bin.2.o (franciscozorrilla/soil_auxo), a genome-scale metabolic model of an organism or community that the file does not name: 114 reactions and 20 genes.
The model file names no subsystems; reactions are grouped by the subsystem or pathway that their identifiers have in BiGG, VMH, KEGG or MetaCyc, so a group may be only a fragment of its pathway.

1. 2-acyl-glycerophospho-ethanolamine acyltransferase (n-C14:0)
   2-Acyl-sn-glycero-3-phosphoethanolamine (n-C14:0) + ATP + Tetradecanoate (n-C14:0) → AMP + Phosphatidylethanolamine (ditetradecanoyl, n-C14:0) + Diphosphate  (cytosol)
   Genes: k141_122532_flag_1_multi_7_0000_len_6482_6 or k141_487935_flag_1_multi_7_0000_len_17726_1

2. 2-acyl-glycerophospho-ethanolamine acyltransferase (n-C16:0), EC 2.3.1.40
   2-Acyl-sn-glycero-3-phosphoethanolamine (n-C16:0) + ATP + Hexadecanoate (n-C16:0) → AMP + Phosphatidylethanolamine (dihexadecanoyl, n-C16:0) + Diphosphate  (cytosol)
   Genes: k141_122532_flag_1_multi_7_0000_len_6482_6 or k141_487935_flag_1_multi_7_0000_len_17726_1

3. 2-acyl-glycerophospho-ethanolamine acyltransferase (n-C18:0), EC 2.3.1.40
   2-Acyl-sn-glycero-3-phosphoethanolamine (n-C18:0) + ATP + Octadecanoate (n-C18:0) → AMP + Phosphatidylethanolamine (dioctadecanoyl, n-C18:0) + Diphosphate  (cytosol)
   Genes: k141_122532_flag_1_multi_7_0000_len_6482_6 or k141_487935_flag_1_multi_7_0000_len_17726_1

4. 2-acyl-glycerophospho-ethanolamine acyltransferase (n-C18:1)
   2-Acyl-sn-glycero-3-phosphoethanolamine (n-C18:1) + ATP + Octadecenoate (n-C18:1) → AMP + Phosphatidylethanolamine (dioctadec-11-enoyl, n-C18:1) + Diphosphate  (cytosol)
   Genes: k141_122532_flag_1_multi_7_0000_len_6482_6 or k141_487935_flag_1_multi_7_0000_len_17726_1

5. 2-acyl-glycerophospho-glycerol acyltransferase (n-C14:0)
   2-Acyl-sn-glycero-3-phosphoglycerol (n-C14:0) + ATP + Tetradecanoate (n-C14:0) → AMP + Phosphatidylglycerol (ditetradecanoyl, n-C14:0) + Diphosphate  (cytosol)
   Genes: k141_122532_flag_1_multi_7_0000_len_6482_6 or k141_487935_flag_1_multi_7_0000_len_17726_1

6. 2-acyl-glycerophospho-glycerol acyltransferase (n-C16:0)
   2-Acyl-sn-glycero-3-phosphoglycerol (n-C16:0) + ATP + Hexadecanoate (n-C16:0) → AMP + Phosphatidylglycerol (dihexadecanoyl, n-C16:0) + Diphosphate  (cytosol)
   Genes: k141_122532_flag_1_multi_7_0000_len_6482_6 or k141_487935_flag_1_multi_7_0000_len_17726_1

7. 2-acyl-glycerophospho-glycerol acyltransferase (n-C18:0)
   2-Acyl-sn-glycero-3-phosphoglycerol (n-C18:0) + ATP + Octadecanoate (n-C18:0) → AMP + Phosphatidylglycerol (dioctadecanoyl, n-C18:0) + Diphosphate  (cytosol)
   Genes: k141_122532_flag_1_multi_7_0000_len_6482_6 or k141_487935_flag_1_multi_7_0000_len_17726_1

8. 2-acyl-glycerophospho-glycerol acyltransferase (n-C18:1)
   2-Acyl-sn-glycero-3-phosphoglycerol (n-C18:1) + ATP + Octadecenoate (n-C18:1) → AMP + Phosphatidylglycerol (dioctadec-11-enoyl, n-C18:1) + Diphosphate  (cytosol)
   Genes: k141_122532_flag_1_multi_7_0000_len_6482_6 or k141_487935_flag_1_multi_7_0000_len_17726_1

9. Acyl-(acyl carrier protein):phosphate acyltransferase (C12:0)
   Dodecanoyl-ACP (n-C12:0ACP) + H+ + Phosphate → Acyl carrier protein + Dodecanoly-phosphate (n-C12:0)  (cytosol)
   Genes: k141_160760_flag_1_multi_7_0000_len_9826_6 or k141_268494_flag_1_multi_6_0000_len_5831_5

10. Acyl-phosphate:glycerol-3-phosphate acyltransferase (C12:0)
   Dodecanoly-phosphate (n-C12:0) + Glycerol 3-phosphate → 1-dodecanoyl-sn-glycerol 3-phosphate + H+ + Phosphate  (cytosol)
   Genes: k141_390978_flag_1_multi_7_0000_len_8970_7

11. 1-tetradecanoyl-sn-glycerol 3-phosphate O-acyltransferase (n-C12:0), EC 2.3.1.51
   1-dodecanoyl-sn-glycerol 3-phosphate + Dodecanoyl-ACP (n-C12:0ACP) → Acyl carrier protein + 1,2-didodecanoyl-sn-glycerol 3-phosphate  (cytosol)

12. CDP-diacylglycerol synthetase (n-C12:0), EC 2.7.7.41
   CTP + H+ + 1,2-didodecanoyl-sn-glycerol 3-phosphate → CDP-1,2-didodecanoylglycerol + Diphosphate  (cytosol)
   Genes: k141_122532_flag_1_multi_7_0000_len_6482_5 or k141_261741_flag_1_multi_5_0000_len_6933_3 or k141_369714_flag_1_multi_6_0000_len_20019_15

13. Phosphatidylglycerol synthase (n-C12:0), EC 2.7.8.5
   CDP-1,2-didodecanoylglycerol + Glycerol 3-phosphate → CMP + H+ + Phosphatidylglycerophosphate (didodecanoyl, n-C12:0)  (cytosol)
   Genes: k141_540883_flag_1_multi_6_0000_len_2539_1

14. Phosphatidylserine syntase (n-C12:0), EC 2.7.8.8
   CDP-1,2-didodecanoylglycerol + L-Serine → CMP + H+ + Phosphatidylserine (didodecanoyl, n-C12:0)  (cytosol)
   Genes: k141_322376_flag_1_multi_7_0000_len_10886_9

15. Phosphatidylserine decarboxylase (n-C12:0), EC 4.1.1.65
   H+ + Phosphatidylserine (didodecanoyl, n-C12:0) → CO2 + Phosphatidylethanolamine (didodecanoyl, n-C12:0)  (cytosol)
   Genes: k141_497141_flag_1_multi_6_0000_len_4685_2 or k141_530859_flag_1_multi_6_0000_len_15633_6

16. Phosphatidate phosphatase (n-C12:0)
   H2O + 1,2-didodecanoyl-sn-glycerol 3-phosphate → 1,2-Diacyl-sn-glycerol (didodecanoyl, n-C12:0) + Phosphate  (cytosol)

17. Diacylglycerol kinase (n-C12:0)
   1,2-Diacyl-sn-glycerol (didodecanoyl, n-C12:0) + ATP → ADP + H+ + 1,2-didodecanoyl-sn-glycerol 3-phosphate  (cytosol)
   Genes: k141_145223_flag_1_multi_5_0000_len_14207_13

18. Acylphosphatase (C12:0)
   Dodecanoly-phosphate (n-C12:0) + H2O → Dodecanoate (n-C12:0) + 2 H+ + Phosphate  (cytosol)
   Genes: k141_194994_flag_1_multi_6_0000_len_4183_3

19. 2-acyl-glycerophospho-ethanolamine acyltransferase (n-C12:0)
   2-Acyl-sn-glycero-3-phosphoethanolamine (n-C12:0) + ATP + Dodecanoate (n-C12:0) → AMP + Phosphatidylethanolamine (didodecanoyl, n-C12:0) + Diphosphate  (cytosol)
   Genes: k141_122532_flag_1_multi_7_0000_len_6482_6 or k141_487935_flag_1_multi_7_0000_len_17726_1

20. 2-acyl-glycerophospho-glycerol acyltransferase (n-C12:0)
   2-Acyl-sn-glycero-3-phosphoglycerol (n-C12:0) + ATP + Dodecanoate (n-C12:0) → AMP + Phosphatidylglycerol (didodecanoyl, n-C12:0) + Diphosphate  (cytosol)
   Genes: k141_122532_flag_1_multi_7_0000_len_6482_6 or k141_487935_flag_1_multi_7_0000_len_17726_1

21. Acyl-(acyl carrier protein):phosphate acyltransferase (C14:1)
   H+ + Phosphate + Cis-tetradec-7-enoyl-[acyl-carrier protein] (n-C14:1) → Acyl carrier protein + Tetradecanoyl-phosphate (n-C14:1)  (cytosol)
   Genes: k141_160760_flag_1_multi_7_0000_len_9826_6 or k141_268494_flag_1_multi_6_0000_len_5831_5

22. Acyl-phosphate:glycerol-3-phosphate acyltransferase (C14:1)
   Glycerol 3-phosphate + Tetradecanoyl-phosphate (n-C14:1) → 1-tetradec-7-enoyl-sn-glycerol 3-phosphate + H+ + Phosphate  (cytosol)
   Genes: k141_390978_flag_1_multi_7_0000_len_8970_7

23. 1-tetradec-7-enoyl-sn-glycerol 3-phosphate O-acyltransferase (n-C14:1), EC 2.3.1.51
   1-tetradec-7-enoyl-sn-glycerol 3-phosphate + Cis-tetradec-7-enoyl-[acyl-carrier protein] (n-C14:1) → Acyl carrier protein + 1,2-ditetradec-7-enoyl-sn-glycerol 3-phosphate  (cytosol)

24. CDP-diacylglycerol synthetase (n-C14:1), EC 2.7.7.41
   CTP + H+ + 1,2-ditetradec-7-enoyl-sn-glycerol 3-phosphate → CDP-1,2-ditetradec-7-enoylglycerol + Diphosphate  (cytosol)
   Genes: k141_122532_flag_1_multi_7_0000_len_6482_5 or k141_261741_flag_1_multi_5_0000_len_6933_3

25. Phosphatidylglycerol synthase (n-C14:1)
   CDP-1,2-ditetradec-7-enoylglycerol + Glycerol 3-phosphate → CMP + H+ + Phosphatidylglycerophosphate (ditetradec-7-enoyl, n-C14:1)  (cytosol)
   Genes: k141_540883_flag_1_multi_6_0000_len_2539_1

26. Phosphatidylserine syntase (n-C14:1)
   CDP-1,2-ditetradec-7-enoylglycerol + L-Serine → CMP + H+ + Phosphatidylserine (ditetradec-7-enoyl, n-C14:1)  (cytosol)
   Genes: k141_322376_flag_1_multi_7_0000_len_10886_9

27. Phosphatidylserine decarboxylase (n-C14:1)
   H+ + Phosphatidylserine (ditetradec-7-enoyl, n-C14:1) → CO2 + Phosphatidylethanolamine (ditetradec-7-enoyl, n-C14:1)  (cytosol)
   Genes: k141_497141_flag_1_multi_6_0000_len_4685_2 or k141_530859_flag_1_multi_6_0000_len_15633_6

28. Acylphosphatase (C14:1)
   H2O + Tetradecanoyl-phosphate (n-C14:1) → 2 H+ + Phosphate + Tetradecenoate (n-C14:1)  (cytosol)
   Genes: k141_194994_flag_1_multi_6_0000_len_4183_3

29. 2-acyl-glycerophospho-ethanolamine acyltransferase (n-C14:1)
   2-Acyl-sn-glycero-3-phosphoethanolamine (n-C14:1) + ATP + Tetradecenoate (n-C14:1) → AMP + Phosphatidylethanolamine (ditetradec-7-enoyl, n-C14:1) + Diphosphate  (cytosol)
   Genes: k141_122532_flag_1_multi_7_0000_len_6482_6 or k141_487935_flag_1_multi_7_0000_len_17726_1

30. 2-acyl-glycerophospho-glycerol acyltransferase (n-C14:1)
   2-Acyl-sn-glycero-3-phosphoglycerol (n-C14:1) + ATP + Tetradecenoate (n-C14:1) → AMP + Phosphatidylglycerol (ditetradec-7-enoyl, n-C14:1) + Diphosphate  (cytosol)
   Genes: k141_122532_flag_1_multi_7_0000_len_6482_6 or k141_487935_flag_1_multi_7_0000_len_17726_1

31. Acyl-(acyl carrier protein):phosphate acyltransferase (C16:1)
   H+ + Cis-hexadec-9-enoyl-[acyl-carrier protein] (n-C16:1) + Phosphate → Acyl carrier protein + Hexadecanoyl-phosphate (n-C16:1)  (cytosol)
   Genes: k141_160760_flag_1_multi_7_0000_len_9826_6 or k141_268494_flag_1_multi_6_0000_len_5831_5

32. Acyl-phosphate:glycerol-3-phosphate acyltransferase (C16:1)
   Glycerol 3-phosphate + Hexadecanoyl-phosphate (n-C16:1) → 1-hexadec-9-enoyl-sn-glycerol 3-phosphate + H+ + Phosphate  (cytosol)
   Genes: k141_390978_flag_1_multi_7_0000_len_8970_7

33. 1-hexadec-7-enoyl-sn-glycerol 3-phosphate O-acyltransferase (n-C16:1), EC 2.3.1.51
   1-hexadec-9-enoyl-sn-glycerol 3-phosphate + Cis-hexadec-9-enoyl-[acyl-carrier protein] (n-C16:1) → Acyl carrier protein + 1,2-dihexadec-9-enoyl-sn-glycerol 3-phosphate  (cytosol)

34. CDP-diacylglycerol synthetase (n-C16:1), EC 2.7.7.41
   CTP + H+ + 1,2-dihexadec-9-enoyl-sn-glycerol 3-phosphate → CDP-1,2-dihexadec-9-enoylglycerol + Diphosphate  (cytosol)
   Genes: k141_122532_flag_1_multi_7_0000_len_6482_5 or k141_261741_flag_1_multi_5_0000_len_6933_3 or k141_369714_flag_1_multi_6_0000_len_20019_15

35. Phosphatidylglycerol synthase (n-C16:1), EC 2.7.8.5
   CDP-1,2-dihexadec-9-enoylglycerol + Glycerol 3-phosphate → CMP + H+ + Phosphatidylglycerophosphate (dihexadec-9-enoyl, n-C16:1)  (cytosol)
   Genes: k141_540883_flag_1_multi_6_0000_len_2539_1

36. Phosphatidylserine syntase (n-C16:1), EC 2.7.8.8
   CDP-1,2-dihexadec-9-enoylglycerol + L-Serine → CMP + H+ + Phosphatidylserine (dihexadec-9-enoyl, n-C16:1)  (cytosol)
   Genes: k141_322376_flag_1_multi_7_0000_len_10886_9

37. Phosphatidylserine decarboxylase (n-C16:1), EC 4.1.1.65
   H+ + Phosphatidylserine (dihexadec-9-enoyl, n-C16:1) → CO2 + Phosphatidylethanolamine (dihexadec-9enoyl, n-C16:1)  (cytosol)
   Genes: k141_497141_flag_1_multi_6_0000_len_4685_2 or k141_530859_flag_1_multi_6_0000_len_15633_6

38. Acylphosphatase (C16:1)
   H2O + Hexadecanoyl-phosphate (n-C16:1) → 2 H+ + Hexadecenoate (n-C16:1) + Phosphate  (cytosol)
   Genes: k141_194994_flag_1_multi_6_0000_len_4183_3

39. 2-acyl-glycerophospho-ethanolamine acyltransferase (n-C16:1)
   2-Acyl-sn-glycero-3-phosphoethanolamine (n-C16:1) + ATP + Hexadecenoate (n-C16:1) → AMP + Phosphatidylethanolamine (dihexadec-9enoyl, n-C16:1) + Diphosphate  (cytosol)
   Genes: k141_122532_flag_1_multi_7_0000_len_6482_6 or k141_487935_flag_1_multi_7_0000_len_17726_1

40. 2-acyl-glycerophospho-glycerol acyltransferase (n-C16:1)
   2-Acyl-sn-glycero-3-phosphoglycerol (n-C16:1) + ATP + Hexadecenoate (n-C16:1) → AMP + Phosphatidylglycerol (dihexadec-9-enoyl, n-C16:1) + Diphosphate  (cytosol)
   Genes: k141_122532_flag_1_multi_7_0000_len_6482_6 or k141_487935_flag_1_multi_7_0000_len_17726_1

41. Diacylglycerol kinase (n-C14:0)
   1,2-Diacyl-sn-glycerol (ditetradecanoyl, n-C14:0) + ATP → ADP + H+ + 1,2-ditetradecanoyl-sn-glycerol 3-phosphate  (cytosol)
   Genes: k141_145223_flag_1_multi_5_0000_len_14207_13

42. CDP-diacylglycerol synthetase (n-C14:0), EC 2.7.7.41
   CTP + H+ + 1,2-ditetradecanoyl-sn-glycerol 3-phosphate → CDP-1,2-ditetradecanoylglycerol + Diphosphate  (cytosol)
   Genes: k141_122532_flag_1_multi_7_0000_len_6482_5 or k141_261741_flag_1_multi_5_0000_len_6933_3 or k141_369714_flag_1_multi_6_0000_len_20019_15

43. Phosphatidylglycerol synthase (n-C14:0)
   CDP-1,2-ditetradecanoylglycerol + Glycerol 3-phosphate → CMP + H+ + Phosphatidylglycerophosphate (ditetradecanoyl, n-C14:0)  (cytosol)
   Genes: k141_540883_flag_1_multi_6_0000_len_2539_1

44. Diacylglycerol kinase (n-C16:0), EC 2.7.1.107
   1,2-Diacyl-sn-glycerol (dihexadecanoyl, n-C16:0) + ATP → ADP + H+ + 1,2-dihexadecanoyl-sn-glycerol 3-phosphate  (cytosol)
   Genes: k141_145223_flag_1_multi_5_0000_len_14207_13

45. CDP-diacylglycerol synthetase (n-C16:0), EC 2.7.7.41
   CTP + H+ + 1,2-dihexadecanoyl-sn-glycerol 3-phosphate → CDP-1,2-dihexadecanoylglycerol + Diphosphate  (cytosol)
   Genes: k141_122532_flag_1_multi_7_0000_len_6482_5 or k141_261741_flag_1_multi_5_0000_len_6933_3 or k141_369714_flag_1_multi_6_0000_len_20019_15

46. Phosphatidylglycerol synthase (n-C16:0), EC 2.7.8.5
   CDP-1,2-dihexadecanoylglycerol + Glycerol 3-phosphate → CMP + H+ + Phosphatidylglycerophosphate (dihexadecanoyl, n-C16:0)  (cytosol)
   Genes: k141_540883_flag_1_multi_6_0000_len_2539_1

47. Diacylglycerol kinase (n-C18:0)
   1,2-Diacyl-sn-glycerol (dioctadecanoyl, n-C18:0) + ATP → ADP + H+ + 1,2-dioctadecanoyl-sn-glycerol 3-phosphate  (cytosol)
   Genes: k141_145223_flag_1_multi_5_0000_len_14207_13

48. CDP-diacylglycerol synthetase (n-C18:0), EC 2.7.7.41
   CTP + H+ + 1,2-dioctadecanoyl-sn-glycerol 3-phosphate → CDP-1,2-dioctadecanoylglycerol + Diphosphate  (cytosol)
   Genes: k141_122532_flag_1_multi_7_0000_len_6482_5 or k141_261741_flag_1_multi_5_0000_len_6933_3 or k141_369714_flag_1_multi_6_0000_len_20019_15

49. Phosphatidylglycerol synthase (n-C18:0), EC 2.7.8.5
   CDP-1,2-dioctadecanoylglycerol + Glycerol 3-phosphate → CMP + H+ + Phosphatidylglycerophosphate (dioctadecanoyl, n-C18:0)  (cytosol)
   Genes: k141_540883_flag_1_multi_6_0000_len_2539_1

50. Diacylglycerol kinase (n-C18:1)
   1,2-Diacyl-sn-glycerol (dioctadec-11-enoyl, n-C18:1) + ATP → ADP + H+ + 1,2-dioctadec-11-enoyl-sn-glycerol 3-phosphate  (cytosol)
   Genes: k141_145223_flag_1_multi_5_0000_len_14207_13

51. CDP-diacylglycerol synthetase (n-C18:1), EC 2.7.7.41
   CTP + H+ + 1,2-dioctadec-11-enoyl-sn-glycerol 3-phosphate → CDP-1,2-dioctadec-11-enoylglycerol + Diphosphate  (cytosol)
   Genes: k141_122532_flag_1_multi_7_0000_len_6482_5 or k141_261741_flag_1_multi_5_0000_len_6933_3 or k141_369714_flag_1_multi_6_0000_len_20019_15

52. Phosphatidylglycerol synthase (n-C18:1), EC 2.7.8.5
   CDP-1,2-dioctadec-11-enoylglycerol + Glycerol 3-phosphate → CMP + H+ + Phosphatidylglycerophosphate (dioctadec-11-enoyl, n-C18:1)  (cytosol)
   Genes: k141_540883_flag_1_multi_6_0000_len_2539_1

53. Lysophospholipase L2 (2-acylglycerophosphoethanolamine, n-C12:0)
   2-Acyl-sn-glycero-3-phosphoethanolamine (n-C12:0) + H2O → Dodecanoate (n-C12:0) + Sn-Glycero-3-phosphoethanolamine + H+  (cytosol)
   Genes: k141_113527_flag_1_multi_6_0000_len_4492_4

54. Glycerophosphodiester phosphodiesterase (Glycerophosphoethanolamine), EC 3.1.4.2, 3.1.4.46
   Sn-Glycero-3-phosphoethanolamine + H2O → Ethanolamine + Glycerol 3-phosphate + H+  (cytosol)
   Genes: k141_212446_flag_1_multi_6_0000_len_8839_5

55. Glycerol-3-phosphate acyltransferase (C12:0), EC 2.3.1.15
   Dodecanoyl-ACP (n-C12:0ACP) + Glycerol 3-phosphate → 1-dodecanoyl-sn-glycerol 3-phosphate + Acyl carrier protein  (cytosol)
   Genes: k141_160760_flag_1_multi_7_0000_len_9826_6 or k141_268494_flag_1_multi_6_0000_len_5831_5

56. Glycerol-3-phosphate acyltransferase (C14:1), EC 2.3.1.15
   Glycerol 3-phosphate + Cis-tetradec-7-enoyl-[acyl-carrier protein] (n-C14:1) → 1-tetradec-7-enoyl-sn-glycerol 3-phosphate + Acyl carrier protein  (cytosol)
   Genes: k141_268494_flag_1_multi_6_0000_len_5831_5

57. Glycerol-3-phosphate acyltransferase (C16:1), EC 2.3.1.15
   Glycerol 3-phosphate + Cis-hexadec-9-enoyl-[acyl-carrier protein] (n-C16:1) → 1-hexadec-9-enoyl-sn-glycerol 3-phosphate + Acyl carrier protein  (cytosol)
   Genes: k141_160760_flag_1_multi_7_0000_len_9826_6 or k141_268494_flag_1_multi_6_0000_len_5831_5

58. Glycerol 3 phosphate dehydrogenase  NAD, EC 1.1.1.8, 1.1.1.94
   Dihydroxyacetone phosphate + H+ + NADH ⇌ Glycerol 3-phosphate + NAD+  (cytosol)
   Genes: k141_459156_flag_1_multi_6_0000_len_15789_9

59. Glycerol 3 phosphate dehydrogenase  menaquinone 7
   Glycerol 3-phosphate + Menaquinone 7 → Dihydroxyacetone phosphate + Menaquinol 7  (cytosol)
   Genes: k141_116780_flag_1_multi_7_0000_len_4977_1

60. Lysophospholipase L2 (2-acylglycerophosphoethanolamine, n-C14:1)
   2-Acyl-sn-glycero-3-phosphoethanolamine (n-C14:1) + H2O → Sn-Glycero-3-phosphoethanolamine + H+ + Tetradecenoate (n-C14:1)  (cytosol)
   Genes: k141_113527_flag_1_multi_6_0000_len_4492_4

61. Lysophospholipase L2 (2-acylglycerophosphoethanolamine, n-C16:1)
   2-Acyl-sn-glycero-3-phosphoethanolamine (n-C16:1) + H2O → Sn-Glycero-3-phosphoethanolamine + H+ + Hexadecenoate (n-C16:1)  (cytosol)
   Genes: k141_113527_flag_1_multi_6_0000_len_4492_4

62. Lysophospholipase L2 (2-acylglycerophosphoglycerol, n-C12:0)
   2-Acyl-sn-glycero-3-phosphoglycerol (n-C12:0) + H2O → Dodecanoate (n-C12:0) + Glycerophosphoglycerol + H+  (cytosol)
   Genes: k141_113527_flag_1_multi_6_0000_len_4492_4

63. Glycerophosphodiester phosphodiesterase (Glycerophosphoglycerol), EC 3.1.4.46
   Glycerophosphoglycerol + H2O → Glycerol 3-phosphate + Glycerol + H+  (cytosol)
   Genes: k141_212446_flag_1_multi_6_0000_len_8839_5

64. Lysophospholipase L2 (2-acylglycerophosphoglycerol, n-C14:1)
   2-Acyl-sn-glycero-3-phosphoglycerol (n-C14:1) + H2O → Glycerophosphoglycerol + H+ + Tetradecenoate (n-C14:1)  (cytosol)
   Genes: k141_113527_flag_1_multi_6_0000_len_4492_4

65. Lysophospholipase L2 (2-acylglycerophosphoglycerol, n-C16:1)
   2-Acyl-sn-glycero-3-phosphoglycerol (n-C16:1) + H2O → Glycerophosphoglycerol + H+ + Hexadecenoate (n-C16:1)  (cytosol)
   Genes: k141_113527_flag_1_multi_6_0000_len_4492_4

66. Phosphatidylglycerol phosphate phosphatase (periplasm, n-C14:0), EC 3.1.3.27
   H2O + Phosphatidylglycerophosphate (didodecanoyl, n-C12:0) → Phosphatidylglycerol (didodecanoyl, n-C12:0) + Phosphate  (periplasm)

67. Cardiolipin synthase (periplasmic, n-C12:0)
   2 Phosphatidylglycerol (didodecanoyl, n-C12:0) ⇌ Cardiolipin (tetradodecanoyl, n-C12:0) + Glycerol  (periplasm)
   Genes: k141_214252_flag_1_multi_6_0000_len_3719_2

68. Cardiolipin hydrolase (periplasm, n-C12:0)
   Cardiolipin (tetradodecanoyl, n-C12:0) + H2O → H+ + 1,2-didodecanoyl-sn-glycerol 3-phosphate + Phosphatidylglycerol (didodecanoyl, n-C12:0)  (periplasm)

69. Phospholipase A2 (phosphatidate, n-C12:0) (periplasm), EC 3.1.1.4
   H2O + 1,2-didodecanoyl-sn-glycerol 3-phosphate → 1-dodecanoyl-sn-glycerol 3-phosphate + Dodecanoate (n-C12:0) + H+  (periplasm)

70. Lysophospholipase L1 (2-acylglycerophosphotidate, n-C12:0) (periplasm), EC 3.1.1.5
   1-dodecanoyl-sn-glycerol 3-phosphate + H2O → Dodecanoate (n-C12:0) + Glycerol 3-phosphate + H+  (periplasm)
   Genes: k141_36957_flag_1_multi_6_0000_len_4905_4

71. Phospholipase A1 (phosphatidylglycerol, n-C12:0) (periplasm)
   H2O + Phosphatidylglycerol (didodecanoyl, n-C12:0) → 2-Acyl-sn-glycero-3-phosphoglycerol (n-C12:0) + Dodecanoate (n-C12:0) + H+  (periplasm)

72. Phospholipase A2 (phosphatidylglycerol, n-C12:0) (periplasm)
   H2O + Phosphatidylglycerol (didodecanoyl, n-C12:0) → 1-Acyl-sn-glycero-3-phosphoglycerol (n-C12:0) + Dodecanoate (n-C12:0) + H+  (periplasm)

73. Lysophospholipase L1 (2-acylglycerophosphoglycerol, n-C12:0) (periplasm)
   1-Acyl-sn-glycero-3-phosphoglycerol (n-C12:0) + H2O → Dodecanoate (n-C12:0) + Glycerophosphoglycerol + H+  (periplasm)
   Genes: k141_36957_flag_1_multi_6_0000_len_4905_4

74. Cardiolipin synthase (periplasmic, n-C14:0)
   2 Phosphatidylglycerol (ditetradecanoyl, n-C14:0) ⇌ Cardiolipin (tetratetradecanoyl, n-C14:0) + Glycerol  (periplasm)
   Genes: k141_214252_flag_1_multi_6_0000_len_3719_2

75. Cardiolipin hydrolase (periplasm, n-C14:0)
   Cardiolipin (tetratetradecanoyl, n-C14:0) + H2O → H+ + 1,2-ditetradecanoyl-sn-glycerol 3-phosphate + Phosphatidylglycerol (ditetradecanoyl, n-C14:0)  (periplasm)

76. Phosphatidate phosphatase (periplasmic, n-C14:0)
   H2O + 1,2-ditetradecanoyl-sn-glycerol 3-phosphate → 1,2-Diacyl-sn-glycerol (ditetradecanoyl, n-C14:0) + Phosphate  (periplasm)

77. Phospholipase A1 (phosphatidylglycerol, n-C14:0) (periplasm)
   H2O + Phosphatidylglycerol (ditetradecanoyl, n-C14:0) → 2-Acyl-sn-glycero-3-phosphoglycerol (n-C14:0) + H+ + Tetradecanoate (n-C14:0)  (periplasm)

78. Cardiolipin synthase (periplasmic, n-C14:1)
   2 Phosphatidylglycerol (ditetradec-7-enoyl, n-C14:1) ⇌ Cardiolipin (tetratetradec-7-enoyl, n-C14:1) + Glycerol  (periplasm)
   Genes: k141_214252_flag_1_multi_6_0000_len_3719_2

79. Cardiolipin hydrolase (periplasm, n-C14:1)
   Cardiolipin (tetratetradec-7-enoyl, n-C14:1) + H2O → H+ + 1,2-ditetradec-7-enoyl-sn-glycerol 3-phosphate + Phosphatidylglycerol (ditetradec-7-enoyl, n-C14:1)  (periplasm)

80. Phospholipase A2 (phosphatidate, n-C14:1) (periplasm), EC 3.1.1.4
   H2O + 1,2-ditetradec-7-enoyl-sn-glycerol 3-phosphate → 1-tetradec-7-enoyl-sn-glycerol 3-phosphate + H+ + Tetradecenoate (n-C14:1)  (periplasm)

81. Lysophospholipase L1 (2-acylglycerophosphotidate, n-C14:1) (periplasm), EC 3.1.1.5
   1-tetradec-7-enoyl-sn-glycerol 3-phosphate + H2O → Glycerol 3-phosphate + H+ + Tetradecenoate (n-C14:1)  (periplasm)
   Genes: k141_36957_flag_1_multi_6_0000_len_4905_4

82. Phospholipase A1 (phosphatidylglycerol, n-C14:1) (periplasm)
   H2O + Phosphatidylglycerol (ditetradec-7-enoyl, n-C14:1) → 2-Acyl-sn-glycero-3-phosphoglycerol (n-C14:1) + H+ + Tetradecenoate (n-C14:1)  (periplasm)

83. Cardiolipin synthase (periplasmic, n-C16:0)
   2 Phosphatidylglycerol (dihexadecanoyl, n-C16:0) ⇌ Cardiolipin (tetrahexadecanoyl, n-C16:0) + Glycerol  (periplasm)
   Genes: k141_214252_flag_1_multi_6_0000_len_3719_2

84. Cardiolipin hydrolase (periplasm, n-C16:0)
   Cardiolipin (tetrahexadecanoyl, n-C16:0) + H2O → H+ + 1,2-dihexadecanoyl-sn-glycerol 3-phosphate + Phosphatidylglycerol (dihexadecanoyl, n-C16:0)  (periplasm)

85. Phosphatidate phosphatase (periplasmic, n-C16:0), EC 3.1.3.4
   H2O + 1,2-dihexadecanoyl-sn-glycerol 3-phosphate → 1,2-Diacyl-sn-glycerol (dihexadecanoyl, n-C16:0) + Phosphate  (periplasm)

86. Phospholipase A1 (phosphatidylglycerol, n-C16:0) (periplasm)
   H2O + Phosphatidylglycerol (dihexadecanoyl, n-C16:0) → 2-Acyl-sn-glycero-3-phosphoglycerol (n-C16:0) + H+ + Hexadecanoate (n-C16:0)  (periplasm)

87. Cardiolipin synthase (periplasmic, n-C16:1)
   2 Phosphatidylglycerol (dihexadec-9-enoyl, n-C16:1) ⇌ Cardiolipin (tetrahexadec-9-enoyl, n-C16:1) + Glycerol  (periplasm)
   Genes: k141_214252_flag_1_multi_6_0000_len_3719_2

88. Cardiolipin hydrolase (periplasm, n-C16:1)
   Cardiolipin (tetrahexadec-9-enoyl, n-C16:1) + H2O → H+ + 1,2-dihexadec-9-enoyl-sn-glycerol 3-phosphate + Phosphatidylglycerol (dihexadec-9-enoyl, n-C16:1)  (periplasm)

89. Phospholipase A2 (phosphatidate, n-C16:1) (periplasm)
   H2O + 1,2-dihexadec-9-enoyl-sn-glycerol 3-phosphate → 1-hexadec-9-enoyl-sn-glycerol 3-phosphate + H+ + Hexadecenoate (n-C16:1)  (periplasm)

90. Lysophospholipase L1 (2-acylglycerophosphotidate, n-C16:1) (periplasm)
   1-hexadec-9-enoyl-sn-glycerol 3-phosphate + H2O → Glycerol 3-phosphate + H+ + Hexadecenoate (n-C16:1)  (periplasm)
   Genes: k141_36957_flag_1_multi_6_0000_len_4905_4

91. Phospholipase A1 (phosphatidylglycerol, n-C16:1) (periplasm)
   H2O + Phosphatidylglycerol (dihexadec-9-enoyl, n-C16:1) → 2-Acyl-sn-glycero-3-phosphoglycerol (n-C16:1) + H+ + Hexadecenoate (n-C16:1)  (periplasm)

92. Cardiolipin synthase (periplasmic, n-C18:0)
   2 Phosphatidylglycerol (dioctadecanoyl, n-C18:0) ⇌ Cardiolipin (tetraoctadecanoyl, n-C18:0) + Glycerol  (periplasm)
   Genes: k141_214252_flag_1_multi_6_0000_len_3719_2

93. Cardiolipin hydrolase (periplasm, n-C18:0)
   Cardiolipin (tetraoctadecanoyl, n-C18:0) + H2O → H+ + 1,2-dioctadecanoyl-sn-glycerol 3-phosphate + Phosphatidylglycerol (dioctadecanoyl, n-C18:0)  (periplasm)

94. Phosphatidate phosphatase (periplasmic, n-C18:0)
   H2O + 1,2-dioctadecanoyl-sn-glycerol 3-phosphate → 1,2-Diacyl-sn-glycerol (dioctadecanoyl, n-C18:0) + Phosphate  (periplasm)

95. Phospholipase A1 (phosphatidylglycerol, n-C18:0) (periplasm)
   H2O + Phosphatidylglycerol (dioctadecanoyl, n-C18:0) → 2-Acyl-sn-glycero-3-phosphoglycerol (n-C18:0) + H+ + Octadecanoate (n-C18:0)  (periplasm)

96. Cardiolipin synthase (periplasmic, n-C18:1)
   2 Phosphatidylglycerol (dioctadec-11-enoyl, n-C18:1) ⇌ Cardiolipin (tetraoctadec-11-enoyl, n-C18:1) + Glycerol  (periplasm)
   Genes: k141_214252_flag_1_multi_6_0000_len_3719_2

97. Cardiolipin hydrolase (periplasm, n-C18:1)
   Cardiolipin (tetraoctadec-11-enoyl, n-C18:1) + H2O → H+ + 1,2-dioctadec-11-enoyl-sn-glycerol 3-phosphate + Phosphatidylglycerol (dioctadec-11-enoyl, n-C18:1)  (periplasm)

98. Phosphatidate phosphatase (periplasmic, n-C18:1)
   H2O + 1,2-dioctadec-11-enoyl-sn-glycerol 3-phosphate → 1,2-Diacyl-sn-glycerol (dioctadec-11-enoyl, n-C18:1) + Phosphate  (periplasm)

99. Phospholipase A1 (phosphatidylglycerol, n-C18:1) (periplasm)
   H2O + Phosphatidylglycerol (dioctadec-11-enoyl, n-C18:1) → 2-Acyl-sn-glycero-3-phosphoglycerol (n-C18:1) + H+ + Octadecenoate (n-C18:1)  (periplasm)

100. Phosphatidylglycerol phosphate phosphatase (periplasm, n-C14:0)
   H2O + Phosphatidylglycerophosphate (ditetradecanoyl, n-C14:0) → Phosphatidylglycerol (ditetradecanoyl, n-C14:0) + Phosphate  (periplasm)

101. Phosphatidylglycerol phosphate phosphatase (periplasm, n-C14:1)
   H2O + Phosphatidylglycerophosphate (ditetradec-7-enoyl, n-C14:1) → Phosphatidylglycerol (ditetradec-7-enoyl, n-C14:1) + Phosphate  (periplasm)

102. Phosphatidylglycerol phosphate phosphatase (periplasm, n-C16:0), EC 3.1.3.27
   H2O + Phosphatidylglycerophosphate (dihexadecanoyl, n-C16:0) → Phosphatidylglycerol (dihexadecanoyl, n-C16:0) + Phosphate  (periplasm)

103. Phosphatidylglycerol phosphate phosphatase (periplasm, n-C16:1), EC 3.1.3.27
   H2O + Phosphatidylglycerophosphate (dihexadec-9-enoyl, n-C16:1) → Phosphatidylglycerol (dihexadec-9-enoyl, n-C16:1) + Phosphate  (periplasm)

104. Phosphatidylglycerol phosphate phosphatase (periplasm, n-C18:0), EC 3.1.3.27
   H2O + Phosphatidylglycerophosphate (dioctadecanoyl, n-C18:0) → Phosphatidylglycerol (dioctadecanoyl, n-C18:0) + Phosphate  (periplasm)

105. Phosphatidylglycerol phosphate phosphatase (periplasm, n-C18:1), EC 3.1.3.27
   H2O + Phosphatidylglycerophosphate (dioctadec-11-enoyl, n-C18:1) → Phosphatidylglycerol (dioctadec-11-enoyl, n-C18:1) + Phosphate  (periplasm)

106. Phospholipase A1 (phosphatidylethanolamine, n-C12:0) (periplasm)
   H2O + Phosphatidylethanolamine (didodecanoyl, n-C12:0) → 2-Acyl-sn-glycero-3-phosphoethanolamine (n-C12:0) + Dodecanoate (n-C12:0) + H+  (periplasm)

107. Phospholipase A1 (phosphatidylethanolamine, n-C14:0) (periplasm)
   H2O + Phosphatidylethanolamine (ditetradecanoyl, n-C14:0) → 2-Acyl-sn-glycero-3-phosphoethanolamine (n-C14:0) + H+ + Tetradecanoate (n-C14:0)  (periplasm)

108. Phospholipase A1 (phosphatidylethanolamine, n-C14:1) (periplasm)
   H2O + Phosphatidylethanolamine (ditetradec-7-enoyl, n-C14:1) → 2-Acyl-sn-glycero-3-phosphoethanolamine (n-C14:1) + H+ + Tetradecenoate (n-C14:1)  (periplasm)

109. Phospholipase A1 (phosphatidylethanolamine, n-C16:0) (periplasm), EC 3.1.1.32
   H2O + Phosphatidylethanolamine (dihexadecanoyl, n-C16:0) → 2-Acyl-sn-glycero-3-phosphoethanolamine (n-C16:0) + H+ + Hexadecanoate (n-C16:0)  (periplasm)

110. Phospholipase A1 (phosphatidylethanolamine, n-C16:1) (periplasm)
   H2O + Phosphatidylethanolamine (dihexadec-9enoyl, n-C16:1) → 2-Acyl-sn-glycero-3-phosphoethanolamine (n-C16:1) + H+ + Hexadecenoate (n-C16:1)  (periplasm)

111. Phospholipase A1 (phosphatidylethanolamine, n-C18:0) (periplasm), EC 3.1.1.32
   H2O + Phosphatidylethanolamine (dioctadecanoyl, n-C18:0) → 2-Acyl-sn-glycero-3-phosphoethanolamine (n-C18:0) + H+ + Octadecanoate (n-C18:0)  (periplasm)

112. Phospholipase A1 (phosphatidylethanolamine, n-C18:1) (periplasm)
   H2O + Phosphatidylethanolamine (dioctadec-11-enoyl, n-C18:1) → 2-Acyl-sn-glycero-3-phosphoethanolamine (n-C18:1) + H+ + Octadecenoate (n-C18:1)  (periplasm)

113. Phospholipase A2 (phosphatidylethanolamine, n-C12:0) (periplasm)
   H2O + Phosphatidylethanolamine (didodecanoyl, n-C12:0) → 1-Acyl-sn-glycero-3-phosphoethanolamine (n-C12:0) + Dodecanoate (n-C12:0) + H+  (periplasm)

114. Lysophospholipase L1 (2-acylglycerophosphoethanolamine, n-C12:0) (periplasm)
   1-Acyl-sn-glycero-3-phosphoethanolamine (n-C12:0) + H2O → Dodecanoate (n-C12:0) + Sn-Glycero-3-phosphoethanolamine + H+  (periplasm)
   Genes: k141_36957_flag_1_multi_6_0000_len_4905_4

Subsystem: Glycerophospholipid metabolism